A KEGG organism pathway
Organism: Pseudomonas aeruginosa SCV20265 (Prokaryotes > Bacteria > other Gammaproteobacteria > Pseudomonas) (part 4 of 11)
Genes are placed on KEGG's reference pathway by orthology. The organism may not use every step.

[Reaction sequence 26]
5. L-Serine <=> Pyruvate. L-Serine <=> Pyruvate + Ammonia (R00220, EC 4.3.1.17, 4.3.1.19). Catalysed by L-serine dehydratase: SCV20265_2863, SCV20265_6109; threonine dehydratase: SCV20265_0345, SCV20265_4085, SCV20265_4677.

[Reaction sequence 27]
1. D-Fructose 6-phosphate <=> D-Glucosamine 6-phosphate. L-Glutamine + D-Fructose 6-phosphate <=> L-Glutamate + D-Glucosamine 6-phosphate (R00768, EC 2.6.1.16). Catalysed by glutamine---fructose-6-phosphate transaminase (isomerizing): SCV20265_1247, SCV20265_6290.
2. D-Glucosamine 6-phosphate <=> alpha-D-Glucosamine 1-phosphate. alpha-D-Glucosamine 1-phosphate <=> D-Glucosamine 6-phosphate (R02060, EC 5.4.2.10). Catalysed by phosphoglucosamine mutase: SCV20265_5403.
3. alpha-D-Glucosamine 1-phosphate <=> N-Acetyl-alpha-D-glucosamine 1-phosphate. Acetyl-CoA + alpha-D-Glucosamine 1-phosphate <=> CoA + N-Acetyl-alpha-D-glucosamine 1-phosphate (R05332, EC 2.3.1.157). Catalysed by bifunctional UDP-N-acetylglucosamine pyrophosphorylase / glucosamine-1-phosphate N-acetyltransferase: SCV20265_6293.
4. N-Acetyl-alpha-D-glucosamine 1-phosphate <=> UDP-N-acetyl-alpha-D-glucosamine. UTP + N-Acetyl-alpha-D-glucosamine 1-phosphate <=> Diphosphate + UDP-N-acetyl-alpha-D-glucosamine (R00416, EC 2.7.7.23). Catalysed by bifunctional UDP-N-acetylglucosamine pyrophosphorylase / glucosamine-1-phosphate N-acetyltransferase: SCV20265_6293.
5. UDP-N-acetyl-alpha-D-glucosamine <=> UDP-N-acetyl-3-(1-carboxyvinyl)-D-glucosamine. Phosphoenolpyruvate + UDP-N-acetyl-alpha-D-glucosamine <=> UDP-N-acetyl-3-(1-carboxyvinyl)-D-glucosamine + Orthophosphate (R00660, EC 2.5.1.7). Catalysed by UDP-N-acetylglucosamine 1-carboxyvinyltransferase: SCV20265_5077.
6. UDP-N-acetyl-3-(1-carboxyvinyl)-D-glucosamine <=> UDP-N-acetylmuramate. UDP-N-acetylmuramate + NAD+ <=> UDP-N-acetyl-3-(1-carboxyvinyl)-D-glucosamine + NADH + H+ (R03191, EC 1.3.1.98). Catalysed by UDP-N-acetylmuramate dehydrogenase: SCV20265_2072. Alternatively: UDP-N-acetylmuramate + NADP+ <=> UDP-N-acetyl-3-(1-carboxyvinyl)-D-glucosamine + NADPH + H+ (R03192, EC 1.3.1.98). Catalysed by UDP-N-acetylmuramate dehydrogenase: SCV20265_2072.

[Reaction sequence 28]
1. Chorismate <=> Anthranilate. Chorismate + Ammonia <=> Anthranilate + Pyruvate + H2O (R00985, EC 4.1.3.27). Catalysed by anthranilate synthase component I: SCV20265_0640, SCV20265_4441; anthranilate synthase component II: SCV20265_0661, SCV20265_4440. Alternatively: Chorismate + L-Glutamine <=> Anthranilate + Pyruvate + L-Glutamate (R00986, EC 4.1.3.27). Catalysed by anthranilate synthase component I: SCV20265_0640, SCV20265_4441; anthranilate synthase component II: SCV20265_0661, SCV20265_4440.
2. Anthranilate <=> N-(5-Phospho-D-ribosyl)anthranilate. N-(5-Phospho-D-ribosyl)anthranilate + Diphosphate <=> Anthranilate + 5-Phospho-alpha-D-ribose 1-diphosphate (R01073, EC 2.4.2.18). Catalysed by anthranilate phosphoribosyltransferase: SCV20265_0662.
3. N-(5-Phospho-D-ribosyl)anthranilate <=> 1-(2-Carboxyphenylamino)-1-deoxy-D-ribulose 5-phosphate (R03509, EC 5.3.1.24). Catalysed by phosphoribosylanthranilate isomerase: SCV20265_1935.
4. 1-(2-Carboxyphenylamino)-1-deoxy-D-ribulose 5-phosphate <=> Indoleglycerol phosphate. 1-(2-Carboxyphenylamino)-1-deoxy-D-ribulose 5-phosphate <=> Indoleglycerol phosphate + CO2 + H2O (R03508, EC 4.1.1.48). Catalysed by indole-3-glycerol phosphate synthase: SCV20265_0663.
5. Indoleglycerol phosphate <=> L-Tryptophan. L-Serine + Indoleglycerol phosphate <=> L-Tryptophan + D-Glyceraldehyde 3-phosphate + H2O (R02722, EC 4.2.1.20). Catalysed by tryptophan synthase alpha chain: SCV20265_0035; tryptophan synthase beta chain: SCV20265_0036.

[Reaction sequence 29]
1. L-Glutamate <=> N-Acetyl-L-glutamate. Acetyl-CoA + L-Glutamate <=> CoA + N-Acetyl-L-glutamate (R00259, EC 2.3.1.1). Catalysed by glutamate N-acetyltransferase / amino-acid N-acetyltransferase: SCV20265_4976; amino-acid N-acetyltransferase: SCV20265_5924; N-acetylglutamate synthase: SCV20265_5162.
2. N-Acetyl-L-glutamate <=> N-Acetyl-L-glutamate 5-phosphate. ATP + N-Acetyl-L-glutamate <=> ADP + N-Acetyl-L-glutamate 5-phosphate (R02649, EC 2.7.2.8). Catalysed by acetylglutamate kinase: SCV20265_6049.
3. N-Acetyl-L-glutamate 5-phosphate <=> N-Acetyl-L-glutamate 5-semialdehyde. N-Acetyl-L-glutamate 5-semialdehyde + Orthophosphate + NADP+ <=> N-Acetyl-L-glutamate 5-phosphate + NADPH + H+ (R03443, EC 1.2.1.38). Catalysed by N-acetyl-gamma-glutamyl-phosphate reductase: SCV20265_0674.
4. N-Acetyl-L-glutamate 5-semialdehyde <=> N-Acetylornithine. N-Acetylornithine + 2-Oxoglutarate <=> N-Acetyl-L-glutamate 5-semialdehyde + L-Glutamate (R02283, EC 2.6.1.11). Catalysed by acetylornithine/N-succinyldiaminopimelate aminotransferase: SCV20265_0558.
5. N-Acetylornithine <=> L-Ornithine. N-Acetylornithine + H2O <=> Acetate + L-Ornithine (R00669, EC 3.5.1.16). Catalysed by acetylornithine deacetylase: SCV20265_5926, SCV20265_6120. Alternatively: N-Acetylornithine + L-Glutamate <=> L-Ornithine + N-Acetyl-L-glutamate (R02282, EC 2.3.1.35). Catalysed by glutamate N-acetyltransferase / amino-acid N-acetyltransferase: SCV20265_4976.

[Reaction sequence 30]
1. Uracil <=> 5,6-Dihydrouracil. 5,6-Dihydrouracil + NAD+ <=> Uracil + NADH + H+ (R00977, EC 1.3.1.1). Catalysed by dihydropyrimidine dehydrogenase (NAD+) subunit PreT: SCV20265_0460; dihydropyrimidine dehydrogenase (NAD+) subunit PreA: SCV20265_0459.
2. 5,6-Dihydrouracil <=> 3-Ureidopropionate. 5,6-Dihydrouracil + H2O <=> 3-Ureidopropionate (R02269, EC 3.5.2.2). Catalysed by dihydropyrimidinase: SCV20265_0461.
3. 3-Ureidopropionate <=> beta-Alanine. 3-Ureidopropionate + H2O <=> beta-Alanine + CO2 + Ammonia (R00905, EC 3.5.1.6). Catalysed by beta-ureidopropionase / N-carbamoyl-L-amino-acid hydrolase: SCV20265_0465.
4. New starting compound: Thymine <=> (R)-5,6-Dihydrothymine. (R)-5,6-Dihydrothymine + NAD+ <=> Thymine + NADH + H+ (R11026, EC 1.3.1.1). Catalysed by dihydropyrimidine dehydrogenase (NAD+) subunit PreT: SCV20265_0460; dihydropyrimidine dehydrogenase (NAD+) subunit PreA: SCV20265_0459.
5. (R)-5,6-Dihydrothymine <=> (R)-3-Ureidoisobutyrate. (R)-5,6-Dihydrothymine + H2O <=> (R)-3-Ureidoisobutyrate (R03055, EC 3.5.2.2). Catalysed by dihydropyrimidinase: SCV20265_0461.
6. (R)-3-Ureidoisobutyrate <=> (R)-3-Amino-2-methylpropanoate. (R)-3-Ureidoisobutyrate + H2O <=> (R)-3-Amino-2-methylpropanoate + CO2 + Ammonia (R04666, EC 3.5.1.6). Catalysed by beta-ureidopropionase / N-carbamoyl-L-amino-acid hydrolase: SCV20265_0465.

[Reaction sequence 31]
1. L-Histidine <=> Urocanate. L-Histidine <=> Urocanate + Ammonia (R01168, EC 4.3.1.3). Catalysed by histidine ammonia-lyase: SCV20265_5765, SCV20265_5770.
2. Urocanate <=> 4-Imidazolone-5-propanoate. 4-Imidazolone-5-propanoate <=> Urocanate + H2O (R02914, EC 4.2.1.49). Catalysed by urocanate hydratase: SCV20265_5772.
3. 4-Imidazolone-5-propanoate <=> N-Formimino-L-glutamate. 4-Imidazolone-5-propanoate + H2O <=> N-Formimino-L-glutamate (R02288, EC 3.5.2.7). Catalysed by imidazolonepropionase: SCV20265_5764.
4. N-Formimino-L-glutamate <=> N-Formyl-L-glutamate. N-Formimino-L-glutamate + H2O <=> N-Formyl-L-glutamate + Ammonia (R02286, EC 3.5.3.13). Catalysed by formimidoylglutamate deiminase: SCV20265_5778.
5. N-Formyl-L-glutamate <=> L-Glutamate. N-Formyl-L-glutamate + H2O <=> Formate + L-Glutamate (R00525, EC 3.5.1.68). Catalysed by N-formylglutamate deformylase: SCV20265_5763.
* Alternative to steps 4-5: N-Formimino-L-glutamate <=> L-Glutamate. N-Formimino-L-glutamate + H2O <=> L-Glutamate + Formamide (R02285, EC 3.5.3.8). Catalysed by formiminoglutamase: SCV20265_1885.

[Reaction sequence 32]
1. L-Aspartate <=> 4-Phospho-L-aspartate. Reaction R00480 (SCV20265_4620), as in step 1 of reaction sequence 9.
2. 4-Phospho-L-aspartate <=> L-Aspartate 4-semialdehyde. Reaction R02291 (SCV20265_1931), as in step 2 of reaction sequence 9.
3. L-Aspartate 4-semialdehyde <=> L-Homoserine. L-Homoserine + NAD+ <=> L-Aspartate 4-semialdehyde + NADH + H+ (R01773, EC 1.1.1.3). Catalysed by homoserine dehydrogenase: SCV20265_1272. Alternatively: L-Homoserine + NADP+ <=> L-Aspartate 4-semialdehyde + NADPH + H+ (R01775, EC 1.1.1.3). Catalysed by homoserine dehydrogenase: SCV20265_1272.
4. L-Homoserine <=> O-Phospho-L-homoserine. ATP + L-Homoserine <=> ADP + O-Phospho-L-homoserine (R01771, EC 2.7.1.39). Catalysed by phosphoserine / homoserine phosphotransferase: SCV20265_3653; homoserine kinase type II: SCV20265_6229.
5. O-Phospho-L-homoserine <=> L-Threonine. O-Phospho-L-homoserine + H2O <=> L-Threonine + Orthophosphate (R01466, EC 4.2.3.1). Catalysed by threonine synthase: SCV20265_1273.

[Reaction sequence 33]
1. Nitrate <=> Nitrite. Nitrite + Acceptor + H2O <=> Nitrate + Reduced acceptor (R00798, EC 1.7.99.-). Catalysed by nitrate reductase / nitrite oxidoreductase, alpha subunit: SCV20265_1122; nitrate reductase / nitrite oxidoreductase, beta subunit: SCV20265_1123; assimilatory nitrate reductase catalytic subunit: SCV20265_3629; nitrate reductase gamma subunit: SCV20265_1125; nitrate reductase (cytochrome): SCV20265_4249; nitrate reductase (cytochrome), electron transfer subunit: SCV20265_4250.
* Alternative to step 1: Nitrate <=> Nitrite. 2 Ferrocytochrome + Nitrate <=> 2 Ferricytochrome + Nitrite + H2O (R03071, EC 1.9.6.1). Catalysed by nitrate reductase (cytochrome): SCV20265_4249.
2. Nitrite <=> Nitric oxide. Nitric oxide + H2O + Ferricytochrome c <=> Nitrite + Ferrocytochrome c + H+ (R00783, EC 1.7.2.1). Catalysed by nitrite reductase (NO-forming) / hydroxylamine reductase: SCV20265_0546. Alternatively: Nitric oxide + H2O + Oxidized azurin <=> Nitrite + Reduced azurin + H+ (R00785, EC 1.7.2.1). Catalysed by nitrite reductase (NO-forming) / hydroxylamine reductase: SCV20265_0546.
3. Nitric oxide <=> Nitrous oxide. 2 Nitric oxide + 2 Ferrocytochrome c + 2 H+ <=> Nitrous oxide + 2 Ferricytochrome c + H2O (R00294, EC 1.7.2.5). Catalysed by nitric oxide reductase subunit C: SCV20265_0550; nitric oxide reductase subunit B: SCV20265_0551.
4. Nitrous oxide <=> Nitrogen. Nitrogen + 2 Ferricytochrome c + H2O <=> Nitrous oxide + 2 Ferrocytochrome c + 2 H+ (R02804, EC 1.7.2.4). Catalysed by nitrous-oxide reductase: SCV20265_1654.

[Reaction sequence 34]
1. UDP-glucose <=> UDP-glucuronate. UDP-glucose + H2O + 2 NAD+ <=> UDP-glucuronate + 2 NADH + 2 H+ (R00286, EC 1.1.1.22). Catalysed by UDPglucose 6-dehydrogenase: SCV20265_1503, SCV20265_3369.
2. UDP-glucuronate <=> UDP-L-Ara4O. UDP-glucuronate + NAD+ <=> UDP-L-Ara4O + CO2 + NADH + H+ (R07658, EC 1.1.1.305). Catalysed by UDP-4-amino-4-deoxy-L-arabinose formyltransferase / UDP-glucuronic acid dehydrogenase (UDP-4-keto-hexauronic acid decarboxylating): SCV20265_1508.
3. UDP-L-Ara4O <=> UDP-L-Ara4N. UDP-L-Ara4O + L-Glutamate <=> UDP-L-Ara4N + 2-Oxoglutarate (R07659, EC 2.6.1.87). Catalysed by UDP-4-amino-4-deoxy-L-arabinose-oxoglutarate aminotransferase: SCV20265_1510.
4. UDP-L-Ara4N <=> UDP-L-Ara4FN. 10-Formyltetrahydrofolate + UDP-L-Ara4N <=> Tetrahydrofolate + UDP-L-Ara4FN (R07660, EC 2.1.2.13). Catalysed by UDP-4-amino-4-deoxy-L-arabinose formyltransferase / UDP-glucuronic acid dehydrogenase (UDP-4-keto-hexauronic acid decarboxylating): SCV20265_1508.
5. UDP-L-Ara4FN <=> Undecaprenyl phosphate alpha-L-Ara4FN. UDP-L-Ara4FN + di-trans,poly-cis-Undecaprenyl phosphate <=> Undecaprenyl phosphate alpha-L-Ara4FN + UDP (R07661, EC 2.4.2.53). Catalysed by undecaprenyl-phosphate 4-deoxy-4-formamido-L-arabinose transferase: SCV20265_1509.
6. Undecaprenyl phosphate alpha-L-Ara4FN <=> Undecaprenyl phosphate alpha-L-Ara4N. Undecaprenyl phosphate alpha-L-Ara4FN + H2O <=> Undecaprenyl phosphate alpha-L-Ara4N + Formate (R07662, EC 3.5.1.-). Catalysed by undecaprenyl phosphate-alpha-L-ara4FN deformylase: SCV20265_1507.

[Reaction sequence 35]
1. UDP <=> dUDP. Reaction R02018 (SCV20265_4267, SCV20265_6231, SCV20265_4268), as in step 7 of reaction sequence 17.
2. dUDP <=> dUTP. Reaction R02331 (SCV20265_1192), as in step 8 of reaction sequence 17.
3. dUTP <=> dUMP. dUTP + H2O <=> dUMP + Diphosphate (R02100, EC 3.6.1.23). Catalysed by dUTP diphosphatase: SCV20265_6047.
4. dUMP <=> dTMP. dUMP + 5,10-Methylenetetrahydrofolate <=> Dihydrofolate + dTMP (R02101, EC 2.1.1.45). Catalysed by thymidylate synthase: SCV20265_0357.
5. dTMP <=> dTDP. ATP + dTMP <=> ADP + dTDP (R02094, EC 2.7.4.9). Catalysed by dTMP kinase: SCV20265_2089.
6. dTDP <=> dTTP. ATP + dTDP <=> ADP + dTTP (R02093, EC 2.7.4.6). Catalysed by nucleoside-diphosphate kinase: SCV20265_1192.

[Reaction sequence 36 (genes listed for only part of it)]
1. AMP <=> IMP. Reaction R00181. No gene is listed for this step.
2. IMP <=> Inosine. IMP + H2O <=> Inosine + Orthophosphate (R01126, EC 3.1.3.5, 3.1.3.-). Catalysed by 5'/3'-nucleotidase: SCV20265_1430; GMP/IMP 5'-nucleotidase: SCV20265_5895.
3. From the substrate of step 1: AMP <=> Adenosine. AMP + H2O <=> Adenosine + Orthophosphate (R00183, EC 3.1.3.5). Catalysed by 5'/3'-nucleotidase: SCV20265_1430.
4. Adenosine <=> Inosine. Adenosine + H2O <=> Inosine + Ammonia (R01560, EC 3.5.4.4). Catalysed by purine-nucleoside/S-methyl-5'-thioadenosine phosphorylase / adenosine deaminase: SCV20265_3953, SCV20265_5171.
5. Inosine <=> Hypoxanthine. Inosine + Orthophosphate <=> Hypoxanthine + alpha-D-Ribose 1-phosphate (R01863, EC 2.4.2.1). Catalysed by purine-nucleoside/S-methyl-5'-thioadenosine phosphorylase / adenosine deaminase: SCV20265_3953, SCV20265_5171; purine/pyrimidine-nucleoside phosphorylase: SCV20265_3839.
6. Hypoxanthine <=> Xanthine. Hypoxanthine + NAD+ + H2O <=> Xanthine + NADH + H+ (R01768, EC 1.17.1.4). Catalysed by xanthine dehydrogenase YagR molybdenum-binding subunit: SCV20265_3458; xanthine dehydrogenase YagS FAD-binding subunit: SCV20265_3459; xanthine dehydrogenase small subunit: SCV20265_3894; xanthine dehydrogenase large subunit: SCV20265_3895; xanthine dehydrogenase YagT iron-sulfur-binding subunit: SCV20265_3460.
7. Xanthine <=> Urate. Xanthine + NAD+ + H2O <=> Urate + NADH + H+ (R02103, EC 1.17.1.4). Catalysed by xanthine dehydrogenase YagR molybdenum-binding subunit: SCV20265_3458; xanthine dehydrogenase YagS FAD-binding subunit: SCV20265_3459; xanthine dehydrogenase small subunit: SCV20265_3894; xanthine dehydrogenase large subunit: SCV20265_3895; xanthine dehydrogenase YagT iron-sulfur-binding subunit: SCV20265_3460.

[Reaction sequence 37]
1. IMP <=> Xanthosine 5'-phosphate. IMP + NAD+ + H2O <=> Xanthosine 5'-phosphate + NADH + H+ (R01130, EC 1.1.1.205). Catalysed by IMP dehydrogenase: SCV20265_1232.
2. Xanthosine 5'-phosphate <=> GMP. ATP + Xanthosine 5'-phosphate + Ammonia <=> AMP + Diphosphate + GMP (R01230, EC 6.3.5.2). Catalysed by GMP synthase (glutamine-hydrolysing): SCV20265_1233. Alternatively: ATP + Xanthosine 5'-phosphate + L-Glutamine + H2O <=> AMP + Diphosphate + GMP + L-Glutamate (R01231, EC 6.3.5.2). Catalysed by GMP synthase (glutamine-hydrolysing): SCV20265_1233.
3. GMP <=> GDP. ATP + GMP <=> ADP + GDP (R00332, EC 2.7.4.8). Catalysed by guanylate kinase: SCV20265_6062.
4. GDP <=> GTP. ATP + GDP <=> ADP + GTP (R00330, EC 2.7.4.6). Catalysed by nucleoside-diphosphate kinase: SCV20265_1192.

[Reaction sequence 38]
1. UMP <=> UDP. ATP + UMP <=> ADP + UDP (R00158, EC 2.7.4.22). Catalysed by uridylate kinase: SCV20265_1401.
2. UDP <=> UTP. ATP + UDP <=> ADP + UTP (R00156, EC 2.7.4.6). Catalysed by nucleoside-diphosphate kinase: SCV20265_1192.
3. UTP <=> CTP. ATP + UTP + Ammonia <=> ADP + Orthophosphate + CTP (R00571, EC 6.3.4.2). Catalysed by CTP synthase: SCV20265_1418. Alternatively: ATP + UTP + L-Glutamine + H2O <=> ADP + Orthophosphate + CTP + L-Glutamate (R00573, EC 6.3.4.2). Catalysed by CTP synthase: SCV20265_1418.
4. CTP <=> CDP. ATP + CDP <=> ADP + CTP (R00570, EC 2.7.4.6). Catalysed by nucleoside-diphosphate kinase: SCV20265_1192.

[Reaction sequence 39]
1. Sedoheptulose 7-phosphate <=> D-glycero-beta-D-manno-Heptose 7-phosphate (R05645, EC 5.3.1.28). Catalysed by D-sedoheptulose 7-phosphate isomerase: SCV20265_5000.
2. D-glycero-beta-D-manno-Heptose 7-phosphate <=> D-glycero-beta-D-manno-Heptose 1,7-bisphosphate. ATP + D-glycero-beta-D-manno-Heptose 7-phosphate <=> ADP + D-glycero-beta-D-manno-Heptose 1,7-bisphosphate (R05646, EC 2.7.1.167). Catalysed by D-beta-D-heptose 7-phosphate kinase / D-beta-D-heptose 1-phosphate adenosyltransferase: SCV20265_5663.
3. D-glycero-beta-D-manno-Heptose 1,7-bisphosphate <=> D-glycero-beta-D-manno-Heptose 1-phosphate. D-glycero-beta-D-manno-Heptose 1,7-bisphosphate + H2O <=> D-glycero-beta-D-manno-Heptose 1-phosphate + Orthophosphate (R05647, EC 3.1.3.82). Catalysed by D-glycero-D-manno-heptose 1,7-bisphosphate phosphatase: SCV20265_0006.
4. D-glycero-beta-D-manno-Heptose 1-phosphate <=> ADP-D-glycero-beta-D-manno-heptose. ATP + D-glycero-beta-D-manno-Heptose 1-phosphate <=> Diphosphate + ADP-D-glycero-beta-D-manno-heptose (R05644, EC 2.7.7.70). Catalysed by D-beta-D-heptose 7-phosphate kinase / D-beta-D-heptose 1-phosphate adenosyltransferase: SCV20265_5663.
5. ADP-D-glycero-beta-D-manno-heptose <=> ADP-L-glycero-beta-D-manno-heptose (R05176, EC 5.1.3.20). Catalysed by ADP-L-glycero-D-manno-heptose 6-epimerase: SCV20265_1711.

[Reaction sequence 40]
1. L-Tyrosine <=> 3-(4-Hydroxyphenyl)pyruvate. L-Tyrosine + 2-Oxoglutarate <=> 3-(4-Hydroxyphenyl)pyruvate + L-Glutamate (R00734, EC 2.6.1.1, 2.6.1.57, 2.6.1.9). Catalysed by aspartate aminotransferase: SCV20265_4655; histidinol-phosphate aminotransferase: SCV20265_1895, SCV20265_2776, SCV20265_5073; aromatic-amino-acid transaminase: SCV20265_1909.
2. 3-(4-Hydroxyphenyl)pyruvate <=> Homogentisate. 3-(4-Hydroxyphenyl)pyruvate + Oxygen <=> Homogentisate + CO2 (R02521, EC 1.13.11.27). Catalysed by 4-hydroxyphenylpyruvate dioxygenase: SCV20265_4660.
3. Homogentisate <=> 4-Maleylacetoacetate. Homogentisate + Oxygen <=> 4-Maleylacetoacetate (R02519, EC 1.13.11.5). Catalysed by homogentisate 1,2-dioxygenase: SCV20265_3383.
4. 4-Maleylacetoacetate <=> 4-Fumarylacetoacetate (R03181, EC 5.2.1.2). Catalysed by maleylacetoacetate isomerase: SCV20265_2837, SCV20265_3385.
5. 4-Fumarylacetoacetate <=> Acetoacetate + Fumarate. Acetoacetate + Fumarate <=> 4-Fumarylacetoacetate + H2O (R01364, EC 3.7.1.2). Catalysed by fumarylacetoacetase: SCV20265_3384.

[Reaction sequence 41]
1. L-Aspartate <=> Iminoaspartate. L-Aspartate + Oxygen <=> Iminoaspartate + Hydrogen peroxide (R00481, EC 1.4.3.16). Catalysed by L-aspartate oxidase: SCV20265_4765.
2. Iminoaspartate <=> Quinolinate. Quinolinate + 2 H2O + Orthophosphate <=> Iminoaspartate + Glycerone phosphate (R04292, EC 2.5.1.72). Catalysed by quinolinate synthase: SCV20265_4438.
3. Quinolinate <=> Nicotinate D-ribonucleotide. Nicotinate D-ribonucleotide + Diphosphate + CO2 <=> Quinolinate + 5-Phospho-alpha-D-ribose 1-diphosphate (R03348, EC 2.4.2.19). Catalysed by nicotinate-nucleotide pyrophosphorylase (carboxylating): SCV20265_5153.
4. Nicotinate D-ribonucleotide <=> Deamino-NAD+. ATP + Nicotinate D-ribonucleotide <=> Diphosphate + Deamino-NAD+ (R03005, EC 2.7.7.18). Catalysed by nicotinate-nucleotide adenylyltransferase: SCV20265_0970.
5. Deamino-NAD+ <=> NAD+. ATP + Deamino-NAD+ + Ammonia <=> AMP + Diphosphate + NAD+ (R00189, EC 6.3.1.5). Catalysed by NAD+ synthase: SCV20265_5580.

[Reaction sequence 42]
1. L-Valine <=> 3-Methyl-2-oxobutanoic acid. Reaction R01214 (SCV20265_5681), as in step 5 of reaction sequence 6.
2. 3-Methyl-2-oxobutanoic acid <=> 2-Dehydropantoate. 5,10-Methylenetetrahydrofolate + 3-Methyl-2-oxobutanoic acid + H2O <=> Tetrahydrofolate + 2-Dehydropantoate (R01226, EC 2.1.2.11). Catalysed by 3-methyl-2-oxobutanoate hydroxymethyltransferase: SCV20265_3814, SCV20265_5383.
3. 2-Dehydropantoate <=> (R)-Pantoate. (R)-Pantoate + NADP+ <=> 2-Dehydropantoate + NADPH + H+ (R02472, EC 1.1.1.169). Catalysed by 2-dehydropantoate 2-reductase: SCV20265_3658, SCV20265_4971.
4. New starting compound: L-Aspartate <=> beta-Alanine. L-Aspartate <=> beta-Alanine + CO2 (R00489, EC 4.1.1.11). Catalysed by aspartate 1-decarboxylase: SCV20265_5385.
5. (R)-Pantoate + beta-Alanine <=> Pantothenate. ATP + (R)-Pantoate + beta-Alanine <=> AMP + Diphosphate + Pantothenate (R02473, EC 6.3.2.1). Catalysed by pantoate--beta-alanine ligase: SCV20265_5384.

[Reaction sequence 43]
1. D-Fructose 6-phosphate + D-Glyceraldehyde 3-phosphate <=> D-Erythrose 4-phosphate + D-Xylulose 5-phosphate (R01067, EC 2.2.1.1). Catalysed by transketolase: SCV20265_0577.
2. D-Erythrose 4-phosphate + D-Fructose 6-phosphate <=> Sedoheptulose 7-phosphate + D-Glyceraldehyde 3-phosphate. Sedoheptulose 7-phosphate + D-Glyceraldehyde 3-phosphate <=> D-Erythrose 4-phosphate + D-Fructose 6-phosphate (R08575, EC 2.2.1.2). Catalysed by transaldolase: SCV20265_2429.
3. Sedoheptulose 7-phosphate + D-Glyceraldehyde 3-phosphate <=> D-Ribose 5-phosphate + D-Xylulose 5-phosphate (R01641, EC 2.2.1.1). Catalysed by transketolase: SCV20265_0577.
4. D-Xylulose 5-phosphate <=> D-Ribulose 5-phosphate. D-Ribulose 5-phosphate <=> D-Xylulose 5-phosphate (R01529, EC 5.1.3.1). Catalysed by ribulose-phosphate 3-epimerase: SCV20265_0638.
5. D-Ribulose 5-phosphate <=> D-Ribose 5-phosphate. D-Ribose 5-phosphate <=> D-Ribulose 5-phosphate (R01056, EC 5.3.1.6). Catalysed by ribose 5-phosphate isomerase A: SCV20265_0344.

[Reaction sequence 44]
1. Pantothenate <=> D-4'-Phosphopantothenate. ATP + Pantothenate <=> ADP + D-4'-Phosphopantothenate (R03018, EC 2.7.1.33). Catalysed by type III pantothenate kinase: SCV20265_0682.
2. D-4'-Phosphopantothenate <=> (R)-4'-Phosphopantothenoyl-L-cysteine. CTP + D-4'-Phosphopantothenate + L-Cysteine <=> CMP + Diphosphate + (R)-4'-Phosphopantothenoyl-L-cysteine (R04231, EC 6.3.2.5). Catalysed by phosphopantothenoylcysteine decarboxylase / phosphopantothenate---cysteine ligase: SCV20265_6046.
3. (R)-4'-Phosphopantothenoyl-L-cysteine <=> Pantetheine 4'-phosphate. (R)-4'-Phosphopantothenoyl-L-cysteine <=> Pantetheine 4'-phosphate + CO2 (R03269, EC 4.1.1.36). Catalysed by phosphopantothenoylcysteine decarboxylase / phosphopantothenate---cysteine ligase: SCV20265_6046.
4. Pantetheine 4'-phosphate <=> Dephospho-CoA. ATP + Pantetheine 4'-phosphate <=> Diphosphate + Dephospho-CoA (R03035, EC 2.7.7.3). Catalysed by pantetheine-phosphate adenylyltransferase: SCV20265_0378.
5. Dephospho-CoA <=> CoA. ATP + Dephospho-CoA <=> ADP + CoA (R00130, EC 2.7.1.24). Catalysed by dephospho-CoA kinase: SCV20265_5157.

[Reaction sequence 45]
1. Pimeloyl-[acyl-carrier protein] <=> 8-Amino-7-oxononanoate. Pimeloyl-[acyl-carrier protein] + L-Alanine <=> 8-Amino-7-oxononanoate + Acyl-carrier protein + CO2 (R10124, EC 2.3.1.47). Catalysed by 8-amino-7-oxononanoate synthase: SCV20265_0526.
2. New starting compound: Pimeloyl-CoA <=> 8-Amino-7-oxononanoate. Pimeloyl-CoA + L-Alanine <=> 8-Amino-7-oxononanoate + CoA + CO2 (R03210, EC 2.3.1.47). Catalysed by 8-amino-7-oxononanoate synthase: SCV20265_0526.
3. 8-Amino-7-oxononanoate <=> 7,8-Diaminononanoate. S-Adenosyl-L-methionine + 8-Amino-7-oxononanoate <=> S-Adenosyl-4-methylthio-2-oxobutanoate + 7,8-Diaminononanoate (R03231, EC 2.6.1.62). Catalysed by adenosylmethionine---8-amino-7-oxononanoate aminotransferase: SCV20265_0437.
4. 7,8-Diaminononanoate <=> Dethiobiotin. ATP + 7,8-Diaminononanoate + CO2 <=> ADP + Orthophosphate + Dethiobiotin (R03182, EC 6.3.3.3). Catalysed by dethiobiotin synthetase: SCV20265_0529.
5. Dethiobiotin <=> Biotin. Dethiobiotin + Sulfur donor + 2 S-Adenosyl-L-methionine + 2 e- + 2 H+ <=> Biotin + 2 L-Methionine + 2 5'-Deoxyadenosine (R01078, EC 2.8.1.6). Catalysed by biotin synthase: SCV20265_0525.

[Reaction sequence 46]
1. 3,4-Dihydroxyphenylacetate <=> 2-Hydroxy-5-carboxymethylmuconate semialdehyde. 3,4-Dihydroxyphenylacetate + Oxygen <=> 2-Hydroxy-5-carboxymethylmuconate semialdehyde (R03303, EC 1.13.11.15). Catalysed by 3,4-dihydroxyphenylacetate 2,3-dioxygenase: SCV20265_0843.
2. 2-Hydroxy-5-carboxymethylmuconate semialdehyde <=> 5-Carboxymethyl-2-hydroxymuconate. 2-Hydroxy-5-carboxymethylmuconate semialdehyde + NAD+ + H2O <=> 5-Carboxymethyl-2-hydroxymuconate + NADH + H+ (R04418, EC 1.2.1.60). Catalysed by 5-carboxymethyl-2-hydroxymuconic-semialdehyde dehydrogenase: SCV20265_0844.
3. 5-Carboxymethyl-2-hydroxymuconate <=> 5-Carboxy-2-oxohept-3-enedioate (R04379, EC 5.3.3.10). Catalysed by 5-carboxymethyl-2-hydroxymuconate isomerase: SCV20265_0842, SCV20265_3427.
4. 5-Carboxy-2-oxohept-3-enedioate <=> 2-Hydroxyhepta-2,4-dienedioate. 5-Carboxy-2-oxohept-3-enedioate <=> 2-Hydroxyhepta-2,4-dienedioate + CO2 (R04380, EC 4.1.1.68). Catalysed by 5-oxopent-3-ene-1,2,5-tricarboxylate decarboxylase / 2-hydroxyhepta-2,4-diene-1,7-dioate isomerase: SCV20265_0845, SCV20265_0846.
5. 2-Hydroxyhepta-2,4-dienedioate <=> 2-Oxohept-3-enedioate. 2-Oxohept-3-enedioate <=> 2-Hydroxyhepta-2,4-dienedioate (R04134, EC 5.3.3.-). Catalysed by 5-oxopent-3-ene-1,2,5-tricarboxylate decarboxylase / 2-hydroxyhepta-2,4-diene-1,7-dioate isomerase: SCV20265_0845, SCV20265_0846.

[Reaction sequence 47]
1. L-Arginine <=> N2-Succinyl-L-arginine. Succinyl-CoA + L-Arginine <=> CoA + N2-Succinyl-L-arginine (R00832, EC 2.3.1.109). Catalysed by arginine N-succinyltransferase: SCV20265_4627, SCV20265_4628.
2. N2-Succinyl-L-arginine <=> N2-Succinyl-L-ornithine. N2-Succinyl-L-arginine + 2 H2O <=> N2-Succinyl-L-ornithine + CO2 + 2 Ammonia (R04189, EC 3.5.3.23). Catalysed by succinylarginine dihydrolase: SCV20265_4625.
3. N2-Succinyl-L-ornithine <=> N-Succinyl-L-glutamate 5-semialdehyde. N2-Succinyl-L-ornithine + 2-Oxoglutarate <=> N-Succinyl-L-glutamate 5-semialdehyde + L-Glutamate (R04217, EC 2.6.1.81). Catalysed by succinylornithine aminotransferase: SCV20265_4629.
4. N-Succinyl-L-glutamate 5-semialdehyde <=> N-Succinyl-L-glutamate. N-Succinyl-L-glutamate 5-semialdehyde + NAD+ + H2O <=> N-Succinyl-L-glutamate + NADH + H+ (R05049, EC 1.2.1.71). Catalysed by succinylglutamic semialdehyde dehydrogenase: SCV20265_4626.
5. N-Succinyl-L-glutamate <=> L-Glutamate. N-Succinyl-L-glutamate + H2O <=> L-Glutamate + Succinate (R00411, EC 3.5.1.96). Catalysed by succinylglutamate desuccinylase: SCV20265_4623.

[Reaction sequence 48]
1. GTP <=> (8S)-3',8-Cyclo-7,8-dihydroguanosine 5'-triphosphate. GTP + S-Adenosyl-L-methionine + Reduced acceptor <=> (8S)-3',8-Cyclo-7,8-dihydroguanosine 5'-triphosphate + 5'-Deoxyadenosine + L-Methionine + Acceptor (R09394, EC 4.1.99.22). Catalysed by GTP 3',8-cyclase: SCV20265_1127, SCV20265_3916.
2. (8S)-3',8-Cyclo-7,8-dihydroguanosine 5'-triphosphate <=> Precursor Z. (8S)-3',8-Cyclo-7,8-dihydroguanosine 5'-triphosphate + H2O <=> Precursor Z + Diphosphate (R11372, EC 4.6.1.17). Catalysed by cyclic pyranopterin monophosphate synthase: SCV20265_1077.
3. Precursor Z <=> Molybdopterin. Precursor Z + 2 Thiocarboxy-[sulfur-carrier protein] <=> Molybdopterin + 2 Sulfur-carrier protein (R09395, EC 2.8.1.12). Catalysed by molybdopterin synthase catalytic subunit: SCV20265_1079.
4. Molybdopterin <=> Adenylated molybdopterin. ATP + Molybdopterin <=> Diphosphate + Adenylated molybdopterin (R09726, EC 2.7.7.75). Catalysed by molybdopterin adenylyltransferase: SCV20265_1080, SCV20265_2017.
5. Adenylated molybdopterin <=> Molybdoenzyme molybdenum cofactor. Adenylated molybdopterin + Molybdate <=> Molybdoenzyme molybdenum cofactor + AMP + H2O (R09735, EC 2.10.1.1). Catalysed by molybdopterin molybdotransferase: SCV20265_1081, SCV20265_2018.

[Reaction sequence 49]
1. IMP <=> N6-(1,2-Dicarboxyethyl)-AMP. GTP + IMP + L-Aspartate <=> GDP + Orthophosphate + N6-(1,2-Dicarboxyethyl)-AMP (R01135, EC 6.3.4.4). Catalysed by adenylosuccinate synthase: SCV20265_5598.

The pathway described above: Metabolic pathways - Pseudomonas aeruginosa SCV20265
KEGG pathway paes01100
